SRR9220547.asm1 (Gibbons-Lab/2021_microbiome_course_data): Methionine Metabolism
Organism: an organism or community that the file does not name
26 reactions and 19 genes.
The model file names no subsystems; reactions are grouped by the subsystem or pathway that their identifiers have in BiGG, VMH, KEGG or MetaCyc, so a group may be only a fragment of its pathway.

reaction | equation | compartment | EC | gene rule | PMID
O acetylhomoserine  thiol  lyase | O Acetyl L homoserine + Hydrogen sulfide → Acetate + H+ + L-Homocysteine | cytosol | 2.5.1.49 | k141_477_4 | -
Metb1 (rev) | O Acetyl L homoserine + L-Cysteine ⇌ Acetate + L-Cystathionine + H+ | cytosol | 2.5.1.48 | k141_477_4 | -
Cystathionine g lyase | L-Cystathionine + H2O → 2-Oxobutanoate + L-Cysteine + Ammonium | cytosol | 4.4.1.1 | k141_1324_37 or k141_477_4 | -
O-succinylhomoserine lyase (L-cysteine) | L-Cysteine + O-Succinyl-L-homoserine → L-Cystathionine + H+ + Succinate | cytosol | 2.5.1.48 | k141_1324_37 or k141_477_4 | -
Cystathionine b-lyase | L-Cystathionine + H2O → L-Homocysteine + Ammonium + Pyruvate | cytosol | 4.4.1.8 | k141_1235_3 or k141_1321_65 or k141_1324_37 or k141_477_4 | -
Adenosylhomocysteinase | S-Adenosyl-L-homocysteine + H2O ⇌ Adenosine + L-Homocysteine | cytosol | 3.3.1.1 | k141_1321_14 | -
Cystathionine beta synthase | L-Homocysteine + L-Serine → L-Cystathionine + H2O | cytosol | 4.2.1.22 | k141_477_5 | -
Homocysteine S-methyltransferase | S-Adenosyl-L-methionine + L-Homocysteine → S-Adenosyl-L-homocysteine + H+ + L-Methionine | cytosol | 2.1.1.10 | k141_1097_44 | -
S-adenosylhomocysteine nucleosidase | S-Adenosyl-L-homocysteine + H2O → Adenine + S-Ribosyl-L-homocysteine | cytosol | 3.2.2.9 | k141_1321_14 | -
S-ribosylhomocysteine cleavage enzyme | S-Ribosyl-L-homocysteine → 4,5-dihydroxy-2,3-pentanedione + L-Homocysteine | cytosol | 4.4.1.21 | k141_477_3 | -
4,5-dihydroxy-2,3-pentanedione cyclization (spontaneous) | 4,5-dihydroxy-2,3-pentanedione → (2R,4S)-2-methyl-2,4-dihydroxydihydrofuran-3-one | cytosol | - | none (spontaneous) | -
(2R,4S)-2-methyl-2,3,3,4-tetrahydroxytetrahydrofuran synthesis (spontaneous) | H2O + (2R,4S)-2-methyl-2,4-dihydroxydihydrofuran-3-one → (2R,4S)-2-methyl-2,3,3,4-tetrahydroxytetrahydrofuran | cytosol | - | none (spontaneous) | -
MS_1 | L-Homocysteine + 5 Methyltetrahydropteroyltri L glutamate C25H36N8O12 ⇌ Tetrahydropteroyltri L glutamate C24H34N8O12 + L-Methionine | cytosol | - | k141_1321_58 | -
Methionine transaminase | 4-Methylthio-2-oxobutanoate + L-Glutamate ⇌ 2-Oxoglutarate + H+ + L-Methionine | cytosol | 2.6.1.5, 2.6.1.57 | k141_477_16 | -
Methionine adenosyltransferase | ATP + H2O + L-Methionine → S-Adenosyl-L-methionine + Phosphate + Diphosphate | cytosol | 2.5.1.6 | k141_1324_7 or k141_467_1 or (k141_1324_7 and k141_467_1) | -
Cytosine 5 methyltransferase | S-Adenosyl-L-methionine + Cytosine ⇌ 5-Methylcytosine + S-Adenosyl-L-homocysteine + H+ | cytosol | 2.1.1.37 | - | -
Methionine g lyase | H2O + L-Methionine → 2-Oxobutanoate + Methanethiol + Ammonium | cytosol | 4.4.1.11 | k141_1324_37 or k141_477_4 | -
O acetylhomoserine  thiol  lyase | O Acetyl L homoserine + Methanethiol → Acetate + H+ + L-Methionine | cytosol | 2.5.1.49 | k141_304_49 | -
O succinylhomoserine lyase  H2S | Hydrogen sulfide + O-Succinyl-L-homoserine ⇌ L-Homocysteine + Succinate + H+ | cytosol | 2.5.1.-, 2.5.1.48 | k141_477_4 | -
O-succinylhomoserine lyase (H2S) | Hydrogen sulfide + O-Succinyl-L-homoserine ⇌ H+ + L-Homocysteine + Succinate | cytosol | 2.5.1.-, 2.5.1.48 | k141_477_4 | -
Methionine synthase | 5-Methyltetrahydrofolate + L-Homocysteine → H+ + L-Methionine + 5,6,7,8-Tetrahydrofolate | cytosol | 2.1.1.13 | - | -
Acireductone dioxygenase | 1,2-Dihydroxy-5-(methylthio)pent-1-en-3-one + O2 → 4-Methylthio-2-oxobutanoate + Formate + H+ | cytosol | 1.13.11.54 | - | -
L-methionine-S-oxide reductase | L-Methionine Sulfoxide + Reduced thioredoxin → H2O + L-Methionine + Oxidized thioredoxin | cytosol | 1.8.4.13, 1.8.4.14 | k141_1324_46 or k141_1426_28 or k141_168_48 or k141_309_58 or k141_801_25 or k141_88_56 or (k141_1324_46 and k141_168_48) or (k141_1426_28 and k141_168_48) or (k141_168_48 and k141_309_58) or (k141_168_48 and k141_801_25) | -
L-methionine-R-sulfoxide reductase | L-methionine-R-sulfoxide + Reduced thioredoxin → H2O + L-Methionine + Oxidized thioredoxin | cytosol | 1.8.4.14 | k141_1324_46 or k141_168_48 or k141_801_25 or k141_88_56 or (k141_1324_46 and k141_168_48) or (k141_168_48 and k141_801_25) or (k141_168_48 and k141_88_56) | -
Homoserine O-succinyltransferase | L-Homoserine + Succinyl-CoA → CoA + O-Succinyl-L-homoserine | cytosol | 2.3.1.46 | - | -
O succinylhomoserine lyase  elimination   reversible | H2O + O-Succinyl-L-homoserine → 2-Oxobutanoate + H+ + Ammonium + Succinate | cytosol | 2.5.1.48, 4.2.99.9 | k141_477_4 | -

Genes: k141_1321_14, k141_304_49, k141_477_4, k141_477_16, k141_1324_37, k141_1235_3, k141_1321_65, k141_477_5, k141_1097_44, k141_1324_7, k141_467_1, k141_1324_46, k141_1426_28, k141_168_48, k141_309_58, k141_801_25, k141_88_56, k141_1321_58, k141_477_3